One subsystem of AGORA2 Mycobacterium abscessus M152, a genome-scale metabolic model of Mycobacterium abscessus M152, version 2.01: 9 reactions and 47 genes.
Reactions are grouped by the subsystem they have in other AGORA2 strains.

reaction | equation | compartment | EC | gene rule | PMID
Acetoacetyl Coenzyme A:Acetate Coa-Transferase | Acetoacetate + ATP + CoA → Acetoacetyl-CoA + AMP + Diphosphate | cytoplasm | 6.2.1.16 | Y1I_RS0121105 or Y1I_RS0114595 or Y1I_RS0121100 or Y1I_RS0114600 or (unknown gene and (Y1I_RS0107765 or Y1I_RS0116525 or Y1I_RS0103890 or Y1I_RS0100340 or Y1I_RS0103580 or Y1I_RS0107705 or Y1I_RS0111030 or Y1I_RS0121100 or Y1I_RS0103270 or Y1I_RS0111045 or Y1I_RS0120255 or Y1I_RS0102840 or Y1I_RS0115880 or Y1I_RS0112800 or Y1I_RS0121120 or Y1I_RS0107035 or Y1I_RS0120205 or Y1I_RS0113100 or Y1I_RS0102755 or Y1I_RS0121495 or Y1I_RS0118540 or Y1I_RS0107945 or Y1I_RS0121270 or Y1I_RS0118180 or Y1I_RS0102835 or Y1I_RS0110725 or Y1I_RS0122935 or Y1I_RS0109885 or Y1I_RS0114650 or Y1I_RS0115455 or Y1I_RS0104295 or Y1I_RS0115645 or Y1I_RS0114595 or Y1I_RS0106780 or Y1I_RS0120750 or Y1I_RS0119915 or Y1I_RS0114600 or Y1I_RS0100020)) | -
Methylmalonyl-CoA mutase | Succinyl-CoA ⇌ (R)-methylmalonyl-CoA(5-) | cytoplasm | 5.4.99.2 | Y1I_RS0117720 | -
Acetate Coenzyme A Ligase (ADP-Forming) | ATP + CoA + Propionate → ADP + phosphate + Propanoyl-CoA | cytoplasm | 6.2.1.13 | unknown gene and Y1I_RS0101015 | -
2-Methylcitrate Synthase | H2O + Oxaloacetate + Propanoyl-CoA → 2-methylcitrate(3-) + CoA + H+ | cytoplasm | 2.3.3.5 | Y1I_RS0119950 | -
2-methylcitrate dehydratase | 2-methylcitrate(3-) → (Z)-but-2-ene-1,2,3-tricarboxylate + H2O | cytoplasm | 4.2.1.79 | Y1I_RS0119960 | -
2-Methylisocitrate Dehydratase | (Z)-but-2-ene-1,2,3-tricarboxylate + H2O ⇌ (2S,3R)-3-hydroxybutane-1,2,3-tricarboxylate | cytoplasm | 4.2.1.99 | Y1I_RS0117620 | -
methylisocitrate lyase | (2S,3R)-3-hydroxybutane-1,2,3-tricarboxylate ⇌ Pyruvate + Succinate | cytoplasm | 4.1.3.30 | Y1I_RS0119955 | -
Phosphate acetyltransferase | phosphate + Propanoyl-CoA → CoA + Propanoyl phosphate | cytoplasm | 2.3.1.8 | Y1I_RS0111360 | -
Propionate kinase | ADP + Propanoyl phosphate ⇌ ATP + Propionate | cytoplasm | 2.7.2.1 | Y1I_RS0111355 | -

Subsystem: Propanoate metabolism